Fatty acid biosynthesis in Halomonas elongata
Subsystem of Halomonas_elongata_DL7_SEED_model (elenagasl/regolith-fertilization-models), a genome-scale metabolic model of Halomonas elongata. It holds 20 reactions and 10 genes.
The model file names no subsystems; reactions are grouped by the subsystem or pathway that their identifiers have in BiGG, VMH, KEGG or MetaCyc, so a group may be only a fragment of its pathway.

1. Acyl carrier protein acetyltransferase
   CoA + H+ + hexadecanoyl-acp ⇌ Palmitoyl-CoA + ACP  (cytosol_0)
   Genes: fig|2746.29.peg.1078

2. Malonyl CoA acyl carrier protein S malonyltransferase, EC 2.3.1.39, 2.3.1.85, 2.3.1.86
   H+ + Malonyl-CoA + ACP ⇌ CoA + Malonyl-acyl-carrierprotein-  (cytosol_0)
   Genes: fig|2746.29.peg.1078

3. butyryl acyl carrier protein malonyl acyl carrier protein C acyltransferase decarboxylating, EC 2.3.1.179, 2.3.1.180, 2.3.1.41
   Butyryl-ACP + Malonyl-acyl-carrierprotein- → CO2 + 3-Oxohexanoyl-[acp] + ACP  (cytosol_0)
   Genes: (fig|2746.29.peg.1228 and (fig|2746.29.peg.1081 or fig|2746.29.peg.3292)) or fig|2746.29.peg.283

4. (3R)-3-Hydroxyhexanoyl-[acyl-carrier-protein]:NADP+ oxidoreductase, EC 1.1.1.100, 2.3.1.85, 2.3.1.86
   NADP + D-3-Hydroxyhexanoyl-[acp] ⇌ NADPH + 3-Oxohexanoyl-[acp]  (cytosol_0)
   Genes: fig|2746.29.peg.2524

5. fatty-acyl-ACP hydrolase, EC 3.1.2.-, 3.1.2.14
   H2O + Octanoyl-ACP ⇌ H+ + octanoate + ACP  (cytosol_0)
   Genes: fig|2746.29.peg.2743

6. acetyl-CoA:[acyl-carrier-protein] S-acetyltransferase, EC 2.3.1.179, 2.3.1.180, 2.3.1.38
   Acetyl-CoA + ACP ⇌ CoA + Acetyl-ACP  (cytosol_0)
   Genes: fig|2746.29.peg.1228 and (fig|2746.29.peg.1081 or fig|2746.29.peg.3292)

7. Acyl acyl carrier protein malonyl acyl carrier protein C acyltransferase decarboxylating, EC 2.3.1.179, 2.3.1.180, 2.3.1.41
   Malonyl-acyl-carrierprotein- + Acetyl-ACP → CO2 + Acetoacetyl-ACP + ACP  (cytosol_0)
   Genes: (fig|2746.29.peg.1228 and (fig|2746.29.peg.1081 or fig|2746.29.peg.3292)) or fig|2746.29.peg.283

8. (3R)-3-Hydroxybutanoyl-[acyl-carrier protein]:NADP+ oxidoreductase, EC 1.1.1.100, 2.3.1.85, 2.3.1.86
   NADP + (R)-3-Hydroxybutanoyl-[acyl-carrier protein] ⇌ NADPH + Acetoacetyl-ACP  (cytosol_0)
   Genes: fig|2746.29.peg.2524

9. fatty-acyl-ACP hydrolase, EC 3.1.2.-, 3.1.2.14
   H2O + Decanoyl-ACP ⇌ H+ + Decanoate + ACP  (cytosol_0)
   Genes: fig|2746.29.peg.2743

10. hexanoyl acyl carrier protein malonyl acyl carrier protein C acyltransferase decarboxylating, EC 2.3.1.179, 2.3.1.180, 2.3.1.41
   H+ + Hexanoyl-ACP + Malonyl-acyl-carrierprotein- → CO2 + 3-oxooctanoyl-acp + ACP  (cytosol_0)
   Genes: ((fig|2746.29.peg.3292 or fig|2746.29.peg.1081) and fig|2746.29.peg.1228) or fig|2746.29.peg.283

11. (3R)-3-Hydroxyoctanoyl-[acyl-carrier-protein]:NADP+ oxidoreductase, EC 1.1.1.100, 2.3.1.85, 2.3.1.86
   NADP + (R)-3-Hydroxyoctanoyl-[acyl-carrier protein] ⇌ NADPH + H+ + 3-oxooctanoyl-acp  (cytosol_0)
   Genes: fig|2746.29.peg.2524

12. Decanoyl acyl carrier protein malonyl acyl carrier protein C acyltransferase decarboxylating, EC 2.3.1.179, 2.3.1.180, 2.3.1.41
   Decanoyl-ACP + Malonyl-acyl-carrierprotein- → CO2 + 3-oxododecanoyl-acp + ACP  (cytosol_0)
   Genes: ((fig|2746.29.peg.3292 or fig|2746.29.peg.1081) and fig|2746.29.peg.1228) or fig|2746.29.peg.283

13. (3R)-3-Hydroxydodecanoyl-[acyl-carrier-protein]:NADP+ oxidoreductase, EC 1.1.1.100, 2.3.1.85, 2.3.1.86
   NADP + D-3-Hydroxydodecanoyl-[acp] ⇌ NADPH + 3-oxododecanoyl-acp  (cytosol_0)
   Genes: fig|2746.29.peg.2524

14. dodecanoyl acyl carrier protein malonyl acyl carrier protein C acyltransferase decarboxylating, EC 2.3.1.179, 2.3.1.180, 2.3.1.41
   Dodecanoyl-ACP + Malonyl-acyl-carrierprotein- → CO2 + 3-oxotetradecanoyl-acp + ACP  (cytosol_0)
   Genes: (fig|2746.29.peg.1228 and (fig|2746.29.peg.1081 or fig|2746.29.peg.3292)) or fig|2746.29.peg.283

15. 3R 3 Hydroxytetradecanoyl acyl carrier protein NADP plus oxidoreductase, EC 1.1.1.100, 2.3.1.85, 2.3.1.86
   NADP + HMA ⇌ NADPH + 3-oxotetradecanoyl-acp  (cytosol_0)
   Genes: fig|2746.29.peg.2524

16. Tetradecanoyl acyl carrier protein malonyl acyl carrier protein C acyltransferase decarboxylating, EC 2.3.1.179, 2.3.1.180, 2.3.1.41
   Myristoyl-ACP + Malonyl-acyl-carrierprotein- → CO2 + 3-oxohexadecanoyl-acp + ACP  (cytosol_0)
   Genes: (fig|2746.29.peg.1228 and (fig|2746.29.peg.3292 or fig|2746.29.peg.1081)) or fig|2746.29.peg.283

17. (3R)-3-Hydroxypalmitoyl-[acyl-carrier-protein]:NADP+ oxidoreductase, EC 1.1.1.100, 2.3.1.85, 2.3.1.86
   NADP + R-3-hydroxypalmitoyl-acyl-carrierprotein- ⇌ NADPH + 3-oxohexadecanoyl-acp  (cytosol_0)
   Genes: fig|2746.29.peg.2524

18. Octanoyl acyl carrier protein malonyl acyl carrier protein C acyltransferase decarboxylating, EC 2.3.1.179, 2.3.1.180, 2.3.1.41
   Octanoyl-ACP + Malonyl-acyl-carrierprotein- → CO2 + 3-oxodecanoyl-acp + ACP  (cytosol_0)
   Genes: ((fig|2746.29.peg.3292 or fig|2746.29.peg.1081) and fig|2746.29.peg.1228) or fig|2746.29.peg.283

19. (3R)-3-Hydroxydecanoyl-[acyl-carrier-protein]:NADP+ oxidoreductase, EC 1.1.1.100, 2.3.1.85, 2.3.1.86
   NADP + (R)-3-Hydroxydecanoyl-[acyl-carrier protein] ⇌ NADPH + H+ + 3-oxodecanoyl-acp  (cytosol_0)
   Genes: fig|2746.29.peg.2524

20. Palmitate:CoA ligase (AMP-forming), EC 6.2.1.3
   ATP + CoA + Palmitate → PPi + AMP + H+ + Palmitoyl-CoA  (cytosol_0)
   Genes: fig|2746.29.peg.532 or fig|2746.29.peg.1575 or fig|2746.29.peg.1226

Genes: fig|2746.29.peg.1228, fig|2746.29.peg.1081, fig|2746.29.peg.3292, fig|2746.29.peg.283, fig|2746.29.peg.1078, fig|2746.29.peg.2524, fig|2746.29.peg.2743, fig|2746.29.peg.532, fig|2746.29.peg.1575, fig|2746.29.peg.1226